Vitamin A metabolism in Acinetobacter pittii ANC 4050
Subsystem of AGORA2 Acinetobacter pittii ANC 4050, a genome-scale metabolic model of Acinetobacter pittii ANC 4050, version 2.01. It holds 6 reactions and 8 genes.

1. Retinol Dehydrogenase (All-Trans) (RDH1), EC 1.1.1.1, 1.1.1.105
   NAD+ + All-trans-Retinol ⇌ H+ + NADH + All-trans-Retinal  (cytosol)
   Genes: F931_RS06620 or F931_RS21695 or F931_RS06905 or F931_RS18370
   Rhea 21287; KEGG R02124; MetaNetX MNXR103439

2. Retinal Dehydrogenase (RADH), EC 1.2.1.36
   H2O + NAD+ + All-trans-Retinal → 2 H+ + NADH + all-trans-retinoate  (cytosol)
   Genes: F931_RS07840
   Rhea 42083; KEGG R02123; MetaNetX MNXR103412

3. Retinol Isomerase (11-Cis) (RETI1), EC 5.2.1.7
   All-trans-Retinol ⇌ 11-cis-retinol  (cytosol)
   Genes: WP_016142374.1
   MetaNetX MNXR104002

4. Long-Chain-Alcohol O-Fatty-Acyltransferase (HMR_6671), EC 2.3.1.75, 2.3.1.76, 2.3.1.135
   Palmitoyl-CoA (n-C16:0CoA) + 11-cis-retinol ⇌ 11-Cis-Retinyl-Palmitate + CoA  (cytosol)
   Genes: F931_RS15790 or WP_016142256.1
   KEGG R08381

5. Acyl-CoA:retinol O-acyltransferase (RTNLAT)
   Acyl coenzyme A + All-trans-Retinol ⇌ Retinyl Ester + CoA + H+  (cytosol)
   Genes: F931_RS15790 or WP_016142256.1

6. retinal:NAD+ oxidoreductase (RTNLOR)
   9-cis-Retinal + H2O + NAD+ ⇌ 9-cis-retinoate + 2 H+ + NADH  (cytosol)
   Genes: F931_RS07840